AGORA2 Salmonella enterica subsp enterica serovar Enteritidis str CDC 2010K 1018: ROS detoxification
Organism: Salmonella enterica subsp enterica serovar Enteritidis str CDC 2010K 1018
3 reactions and 7 genes.

1. Superoxide Dismutase (SPODM), EC 1.15.1.1
   2 H+ + 2 superoxide -> Hydrogen peroxide + O2  (cytosol)
   Genes: SEEE1018_RS25800 or SEEE1018_RS33960 or (SEEE1018_RS36250 or SEEE1018_RS34005)
   KEGG R00275; MetaNetX MNXR104498

2. hydrogen peroxide reductase (thioredoxin) (THIORDXi), EC 1.11.1.7
   Hydrogen peroxide + Reduced thioredoxin -> 2 H2O + Oxidized thioredoxin  (cytosol)
   Genes: SEEE1018_RS42680
   MetaNetX MNXR84323

3. Hydrogen-Peroxide:Hydrogen-Peroxide Oxidoreductase Ec:1.11.1.6 (r0010)
   2 Hydrogen peroxide -> 2 H2O + O2  (cytosol)
   Genes: SEEE1018_RS33420 or SEEE1018_RS26070
   MetaNetX MNXR1045

Genes: SEEE1018_RS25800, SEEE1018_RS33960, SEEE1018_RS36250, SEEE1018_RS34005, SEEE1018_RS42680, SEEE1018_RS33420, SEEE1018_RS26070